One subsystem of AGORA2 Klebsiella pneumoniae hvKP1, a genome-scale metabolic model of Klebsiella pneumoniae hvKP1, version 2.01: 10 reactions and 10 genes.
Reactions are grouped by the subsystem they have in other AGORA2 strains.

1. UDP-apiose:apigenin 7-O-beta-D-glucoside 2-O-beta-D-apiofuranosyltransferase
   Apigenin 7-O-beta-D-glucoside + UDP-apiose <-> Apigenin 7-O-[beta-D-apiosyl-(1->2)-beta-D-glucoside] + H+ + UDP  (cytoplasm)
   Genes: G057_RS13845

2. arabinotriose arabinosidase, periplasmatic
   Arabinotriose + 2 H2O -> 3 L-arabinose  (periplasm)

3. ATP:L-arabinose 1-phosphotransferase
   L-arabinose + ATP <-> ADP + beta-L-Arabinose 1-phosphate  (cytoplasm)
   Genes: G057_RS22310 or WP_004210449.1

4. a-galactosidase (stachyose), EC 3.2.1.22
   H2O + Stachyose <-> D-Galactose + Raffinose  (cytoplasm)
   Genes: G057_RS23635 or G057_RS22260 or WP_004151861.1

5. Raffinose galactohydrolase, EC 3.2.1.22
   H2O + Raffinose -> D-Galactose + Sucrose  (cytoplasm)
   Genes: G057_RS23635 or WP_004151861.1 or G057_RS22260

6. sucrose hydrolyzing enzyme, EC 3.2.1.26
   H2O + Sucrose -> D-Fructose + D-glucose  (cytoplasm)

7. raffinose hydrolyzing enzyme, EC 3.2.1.26
   H2O + Raffinose -> D-Fructose + Melibiose  (cytoplasm)

8. a-galactosidase (melibiose), EC 3.2.1.22
   H2O + Melibiose -> D-Galactose + D-glucose  (cytoplasm)
   Genes: WP_004151861.1 or G057_RS22260 or G057_RS23635

9. Vicianin hydrolase
   Benzaldehyde cyanohydrin + Vicianose <-> H2O + (R)-Vicianin  (cytoplasm)
   Genes: G057_RS13260 or G057_RS10230 or G057_RS20710 or WP_004212430.1

10. Xylotetraose degradation
   4 H2O + Xylooligosaccharide, xylotetraose -> 4 aldehydo-D-xylose  (cytoplasm)

Subsystem: Plant polysaccharide degradation